A KEGG organism pathway
Organism: Caulobacter segnis (Prokaryotes > Bacteria > Alphaproteobacteria > Caulobacter) (part 2 of 8)
Projected from a reference pathway through KEGG orthologs, so not all of it need apply to this organism.

Reaction sequence 7
(2) dADP <=> dATP. ATP + dADP <=> ADP + dATP (R01137, EC 2.7.4.6). Catalysed by nucleoside-diphosphate kinase: Cseg_2277.
(3) New starting compound: GDP <=> dGDP. dGDP + Thioredoxin disulfide + H2O <=> GDP + Thioredoxin (R02019, EC 1.17.4.1). Catalysed by ribonucleoside-diphosphate reductase alpha chain: Cseg_2178, Cseg_3036, Cseg_3903; ribonucleoside-diphosphate reductase beta chain: Cseg_3897.
(4) dGDP <=> dGTP. ATP + dGDP <=> ADP + dGTP (R01857, EC 2.7.4.6). Catalysed by nucleoside-diphosphate kinase: Cseg_2277.
(5) New starting compound: CDP <=> dCDP. dCDP + Thioredoxin disulfide + H2O <=> Thioredoxin + CDP (R02024, EC 1.17.4.1). Catalysed by ribonucleoside-diphosphate reductase alpha chain: Cseg_2178, Cseg_3036, Cseg_3903; ribonucleoside-diphosphate reductase beta chain: Cseg_3897.
(6) dCDP <=> dCTP. ATP + dCDP <=> ADP + dCTP (R02326, EC 2.7.4.6). Catalysed by nucleoside-diphosphate kinase: Cseg_2277.
(7) New starting compound: UDP <=> dUDP. dUDP + Thioredoxin disulfide + H2O <=> Thioredoxin + UDP (R02018, EC 1.17.4.1). Catalysed by ribonucleoside-diphosphate reductase alpha chain: Cseg_2178, Cseg_3036, Cseg_3903; ribonucleoside-diphosphate reductase beta chain: Cseg_3897.
(8) dUDP <=> dUTP. ATP + dUDP <=> ADP + dUTP (R02331, EC 2.7.4.6). Catalysed by nucleoside-diphosphate kinase: Cseg_2277.

Reaction sequence 8
(1) GTP <=> Formamidopyrimidine nucleoside triphosphate. Reaction R00428 (Cseg_0523), as in step 1 of reaction sequence 3.
(2) Formamidopyrimidine nucleoside triphosphate <=> 2,5-Diaminopyrimidine nucleoside triphosphate. Reaction R05046 (Cseg_0523), as in step 2 of reaction sequence 3.
(3) 2,5-Diaminopyrimidine nucleoside triphosphate <=> 2,5-Diamino-6-(5'-triphosphoryl-3',4'-trihydroxy-2'-oxopentyl)-amino-4-oxopyrimidine. Reaction R05048 (Cseg_0523), as in step 3 of reaction sequence 3.
(4) 2,5-Diamino-6-(5'-triphosphoryl-3',4'-trihydroxy-2'-oxopentyl)-amino-4-oxopyrimidine <=> 7,8-Dihydroneopterin 3'-triphosphate. Reaction R04639 (Cseg_0523), as in step 4 of reaction sequence 3.
(5) 7,8-Dihydroneopterin 3'-triphosphate <=> 6-Carboxy-5,6,7,8-tetrahydropterin. 7,8-Dihydroneopterin 3'-triphosphate + H2O <=> 6-Carboxy-5,6,7,8-tetrahydropterin + Acetaldehyde + Triphosphate (R09959, EC 4.1.2.50). Catalysed by 6-pyruvoyltetrahydropterin/6-carboxytetrahydropterin synthase: Cseg_0801, Cseg_1880.
(6) 6-Carboxy-5,6,7,8-tetrahydropterin <=> 7-Carboxy-7-carbaguanine. 6-Carboxy-5,6,7,8-tetrahydropterin <=> 7-Carboxy-7-carbaguanine + Ammonia (R10002, EC 4.3.99.3). Catalysed by 7-carboxy-7-deazaguanine synthase: Cseg_0800.
(7) 7-Carboxy-7-carbaguanine <=> 7-Cyano-7-carbaguanine. 2 ATP + Ammonia + 7-Carboxy-7-carbaguanine <=> 2 AMP + 2 Diphosphate + 7-Cyano-7-carbaguanine (R09978, EC 6.3.4.20). Catalysed by 7-cyano-7-deazaguanine synthase: Cseg_0799.
(8) 7-Cyano-7-carbaguanine <=> 7-Aminomethyl-7-carbaguanine. 7-Aminomethyl-7-carbaguanine + 2 NADP+ <=> 7-Cyano-7-carbaguanine + 2 NADPH + 2 H+ (R07605, EC 1.7.1.13). Catalysed by 7-cyano-7-deazaguanine reductase: Cseg_1045.

Reaction sequence 9
(1) Phosphoenolpyruvate + D-Erythrose 4-phosphate <=> 2-Dehydro-3-deoxy-D-arabino-heptonate 7-phosphate. Phosphoenolpyruvate + D-Erythrose 4-phosphate + H2O <=> 2-Dehydro-3-deoxy-D-arabino-heptonate 7-phosphate + Orthophosphate (R01826, EC 2.5.1.54). Catalysed by 3-deoxy-7-phosphoheptulonate synthase: Cseg_0567, Cseg_2949.
(2) 2-Dehydro-3-deoxy-D-arabino-heptonate 7-phosphate <=> 3-Dehydroquinate. 2-Dehydro-3-deoxy-D-arabino-heptonate 7-phosphate <=> 3-Dehydroquinate + Orthophosphate (R03083, EC 4.2.3.4). Catalysed by 3-dehydroquinate synthase: Cseg_3499.
(3) 3-Dehydroquinate <=> 3-Dehydroshikimate. 3-Dehydroquinate <=> 3-Dehydroshikimate + H2O (R03084, EC 4.2.1.10). Catalysed by 3-dehydroquinate dehydratase II: Cseg_2172.
(4) 3-Dehydroshikimate <=> Shikimate. Shikimate + NADP+ <=> 3-Dehydroshikimate + NADPH + H+ (R02413, EC 1.1.1.25). Catalysed by shikimate dehydrogenase: Cseg_4222.
(5) Shikimate <=> Shikimate 3-phosphate. ATP + Shikimate <=> ADP + Shikimate 3-phosphate (R02412, EC 2.7.1.71). Catalysed by shikimate kinase: Cseg_3498.
(6) Shikimate 3-phosphate <=> 5-O-(1-Carboxyvinyl)-3-phosphoshikimate. Phosphoenolpyruvate + Shikimate 3-phosphate <=> Orthophosphate + 5-O-(1-Carboxyvinyl)-3-phosphoshikimate (R03460, EC 2.5.1.19). Catalysed by 3-phosphoshikimate 1-carboxyvinyltransferase: Cseg_4077.
(7) 5-O-(1-Carboxyvinyl)-3-phosphoshikimate <=> Chorismate. 5-O-(1-Carboxyvinyl)-3-phosphoshikimate <=> Chorismate + Orthophosphate (R01714, EC 4.2.3.5). Catalysed by chorismate synthase: Cseg_0804.

Reaction sequence 10
(1) D-Fructose 6-phosphate <=> D-Glucosamine 6-phosphate. L-Glutamine + D-Fructose 6-phosphate <=> L-Glutamate + D-Glucosamine 6-phosphate (R00768, EC 2.6.1.16). Catalysed by glutamine---fructose-6-phosphate transaminase (isomerizing): Cseg_0114, Cseg_3143.
(2) D-Glucosamine 6-phosphate <=> alpha-D-Glucosamine 1-phosphate. alpha-D-Glucosamine 1-phosphate <=> D-Glucosamine 6-phosphate (R02060, EC 5.4.2.10). Catalysed by phosphoglucosamine mutase: Cseg_0113.
(3) alpha-D-Glucosamine 1-phosphate <=> N-Acetyl-alpha-D-glucosamine 1-phosphate. Acetyl-CoA + alpha-D-Glucosamine 1-phosphate <=> CoA + N-Acetyl-alpha-D-glucosamine 1-phosphate (R05332, EC 2.3.1.157). Catalysed by bifunctional UDP-N-acetylglucosamine pyrophosphorylase / glucosamine-1-phosphate N-acetyltransferase: Cseg_2953.
(4) N-Acetyl-alpha-D-glucosamine 1-phosphate <=> UDP-N-acetyl-alpha-D-glucosamine. UTP + N-Acetyl-alpha-D-glucosamine 1-phosphate <=> Diphosphate + UDP-N-acetyl-alpha-D-glucosamine (R00416, EC 2.7.7.23). Catalysed by bifunctional UDP-N-acetylglucosamine pyrophosphorylase / glucosamine-1-phosphate N-acetyltransferase: Cseg_2953.
(5) UDP-N-acetyl-alpha-D-glucosamine <=> UDP-N-acetyl-3-(1-carboxyvinyl)-D-glucosamine. Phosphoenolpyruvate + UDP-N-acetyl-alpha-D-glucosamine <=> UDP-N-acetyl-3-(1-carboxyvinyl)-D-glucosamine + Orthophosphate (R00660, EC 2.5.1.7). Catalysed by UDP-N-acetylglucosamine 1-carboxyvinyltransferase: Cseg_3133.
(6) UDP-N-acetyl-3-(1-carboxyvinyl)-D-glucosamine <=> UDP-N-acetylmuramate. UDP-N-acetylmuramate + NAD+ <=> UDP-N-acetyl-3-(1-carboxyvinyl)-D-glucosamine + NADH + H+ (R03191, EC 1.3.1.98). Catalysed by UDP-N-acetylmuramate dehydrogenase: Cseg_1144. Alternatively: UDP-N-acetylmuramate + NADP+ <=> UDP-N-acetyl-3-(1-carboxyvinyl)-D-glucosamine + NADPH + H+ (R03192, EC 1.3.1.98). Catalysed by UDP-N-acetylmuramate dehydrogenase: Cseg_1144.

Reaction sequence 11
(1) Chorismate <=> Anthranilate. Chorismate + Ammonia <=> Anthranilate + Pyruvate + H2O (R00985, EC 4.1.3.27). Catalysed by anthranilate synthase component I: Cseg_2183; anthranilate synthase component II: Cseg_2185. Alternatively: Chorismate + L-Glutamine <=> Anthranilate + Pyruvate + L-Glutamate (R00986, EC 4.1.3.27). Catalysed by anthranilate synthase component I: Cseg_2183; anthranilate synthase component II: Cseg_2185.
(2) Anthranilate <=> N-(5-Phospho-D-ribosyl)anthranilate. N-(5-Phospho-D-ribosyl)anthranilate + Diphosphate <=> Anthranilate + 5-Phospho-alpha-D-ribose 1-diphosphate (R01073, EC 2.4.2.18). Catalysed by anthranilate phosphoribosyltransferase: Cseg_2186.
(3) N-(5-Phospho-D-ribosyl)anthranilate <=> 1-(2-Carboxyphenylamino)-1-deoxy-D-ribulose 5-phosphate (R03509, EC 5.3.1.24). Catalysed by phosphoribosylanthranilate isomerase: Cseg_0140.
(4) 1-(2-Carboxyphenylamino)-1-deoxy-D-ribulose 5-phosphate <=> Indoleglycerol phosphate. 1-(2-Carboxyphenylamino)-1-deoxy-D-ribulose 5-phosphate <=> Indoleglycerol phosphate + CO2 + H2O (R03508, EC 4.1.1.48). Catalysed by indole-3-glycerol phosphate synthase: Cseg_2187.
(5) Indoleglycerol phosphate <=> L-Tryptophan. L-Serine + Indoleglycerol phosphate <=> L-Tryptophan + D-Glyceraldehyde 3-phosphate + H2O (R02722, EC 4.2.1.20). Catalysed by tryptophan synthase alpha chain: Cseg_0142; tryptophan synthase beta chain: Cseg_0141.

Reaction sequence 12
(1) 2-Oxoglutarate + Enzyme N6-(lipoyl)lysine => [Dihydrolipoyllysine-residue succinyltransferase] S-succinyldihydrolipoyllysine. 2-Oxoglutarate + Thiamin diphosphate <=> 3-Carboxy-1-hydroxypropyl-ThPP + CO2 (R00621, EC 1.2.4.2). Catalysed by 2-oxoglutarate dehydrogenase E1 component: Cseg_3805. Then: 3-Carboxy-1-hydroxypropyl-ThPP + Enzyme N6-(lipoyl)lysine <=> [Dihydrolipoyllysine-residue succinyltransferase] S-succinyldihydrolipoyllysine + Thiamin diphosphate (R03316, EC 1.2.4.2). Catalysed by 2-oxoglutarate dehydrogenase E1 component: Cseg_3805. Alternatively: 2-Oxoglutarate + Enzyme N6-(lipoyl)lysine <=> [Dihydrolipoyllysine-residue succinyltransferase] S-succinyldihydrolipoyllysine + CO2 (R01700, EC 1.2.4.2). Catalysed by 2-oxoglutarate dehydrogenase E1 component: Cseg_3805.
(2) [Dihydrolipoyllysine-residue succinyltransferase] S-succinyldihydrolipoyllysine => Succinyl-CoA + Enzyme N6-(dihydrolipoyl)lysine. Succinyl-CoA + Enzyme N6-(dihydrolipoyl)lysine <=> CoA + [Dihydrolipoyllysine-residue succinyltransferase] S-succinyldihydrolipoyllysine (R02570, EC 2.3.1.61). Catalysed by 2-oxoglutarate dehydrogenase E2 component (dihydrolipoamide succinyltransferase): Cseg_3804.
(3) Enzyme N6-(dihydrolipoyl)lysine <=> Enzyme N6-(lipoyl)lysine. Enzyme N6-(dihydrolipoyl)lysine + NAD+ <=> Enzyme N6-(lipoyl)lysine + NADH + H+ (R07618, EC 1.8.1.4). Catalysed by dihydrolipoyl dehydrogenase: Cseg_1971, Cseg_3801.
(4) Succinyl-CoA <=> Succinate. ATP + Succinate + CoA <=> ADP + Orthophosphate + Succinyl-CoA (R00405, EC 6.2.1.5). Catalysed by succinyl-CoA synthetase alpha subunit: Cseg_3806; succinyl-CoA synthetase beta subunit: Cseg_3807. Alternatively: Succinyl-CoA + Acetate <=> Acetyl-CoA + Succinate (R10343, EC 2.8.3.18). Catalysed by succinyl-CoA:acetate CoA-transferase: Cseg_4264.
(5) Succinate <=> Fumarate. Quinone + Succinate <=> Hydroquinone + Fumarate (R02164, EC 1.3.5.1). Catalysed by succinate dehydrogenase flavoprotein subunit: Cseg_0157; succinate dehydrogenase iron-sulfur subunit: Cseg_0158; succinate dehydrogenase cytochrome b subunit: Cseg_0155; succinate dehydrogenase membrane anchor subunit: Cseg_0156.
(6) Fumarate <=> (S)-Malate. (S)-Malate <=> Fumarate + H2O (R01082, EC 4.2.1.2). Catalysed by fumarate hydratase, class II: Cseg_1309.
(7) (S)-Malate <=> Oxaloacetate. (S)-Malate + NAD+ <=> Oxaloacetate + NADH + H+ (R00342, EC 1.1.1.37). Catalysed by malate dehydrogenase: Cseg_4147.

Reaction sequence 13
(1) Glycerone phosphate <=> D-Glyceraldehyde 3-phosphate. D-Glyceraldehyde 3-phosphate <=> Glycerone phosphate (R01015, EC 5.3.1.1). Catalysed by triosephosphate isomerase (TIM): Cseg_2181.
(2) D-Glyceraldehyde 3-phosphate <=> 3-Phospho-D-glyceroyl phosphate. D-Glyceraldehyde 3-phosphate + Orthophosphate + NAD+ <=> 3-Phospho-D-glyceroyl phosphate + NADH + H+ (R01061, EC 1.2.1.12). Catalysed by glyceraldehyde 3-phosphate dehydrogenase (phosphorylating): Cseg_0670.
(3) 3-Phospho-D-glyceroyl phosphate <=> 3-Phospho-D-glycerate. ATP + 3-Phospho-D-glycerate <=> ADP + 3-Phospho-D-glyceroyl phosphate (R01512, EC 2.7.2.3). Catalysed by phosphoglycerate kinase: Cseg_0669.
(4) 3-Phospho-D-glycerate <=> 2-Phospho-D-glycerate. 2-Phospho-D-glycerate <=> 3-Phospho-D-glycerate (R01518, EC 5.4.2.11). Catalysed by 2,3-bisphosphoglycerate-dependent phosphoglycerate mutase: Cseg_2912.
(5) 2-Phospho-D-glycerate <=> Phosphoenolpyruvate. 2-Phospho-D-glycerate <=> Phosphoenolpyruvate + H2O (R00658, EC 4.2.1.11). Catalysed by enolase 1/2/3: Cseg_1965.
(6) Phosphoenolpyruvate <=> Pyruvate. ATP + Pyruvate <=> ADP + Phosphoenolpyruvate (R00200, EC 2.7.1.40). Catalysed by pyruvate kinase: Cseg_1380.

Reaction sequence 14 (genes listed for only part of it)
(1) AMP <=> IMP. Reaction R00181. No gene is listed for this step.
(2) IMP <=> Inosine. IMP + H2O <=> Inosine + Orthophosphate (R01126, EC 3.1.3.5). Catalysed by 5'/3'-nucleotidase: Cseg_1431.
(3) From the substrate of step 1: AMP <=> Adenosine. AMP + H2O <=> Adenosine + Orthophosphate (R00183, EC 3.1.3.5). Catalysed by 5'/3'-nucleotidase: Cseg_1431.
(4) Adenosine <=> Inosine. Adenosine + H2O <=> Inosine + Ammonia (R01560, EC 3.5.4.4). Catalysed by adenosine deaminase: Cseg_2082; purine-nucleoside/S-methyl-5'-thioadenosine phosphorylase / adenosine deaminase: Cseg_0555.
(5) Inosine <=> Hypoxanthine. Inosine + Orthophosphate <=> Hypoxanthine + alpha-D-Ribose 1-phosphate (R01863, EC 2.4.2.1). Catalysed by purine-nucleoside/S-methyl-5'-thioadenosine phosphorylase / adenosine deaminase: Cseg_0555.
(6) Hypoxanthine <=> Xanthine. Hypoxanthine + NAD+ + H2O <=> Xanthine + NADH + H+ (R01768, EC 1.17.1.4). Catalysed by xanthine dehydrogenase YagR molybdenum-binding subunit: Cseg_2088; xanthine dehydrogenase YagS FAD-binding subunit: Cseg_2087; xanthine dehydrogenase small subunit: Cseg_1076; xanthine dehydrogenase large subunit: Cseg_1077; xanthine dehydrogenase YagT iron-sulfur-binding subunit: Cseg_2086.
(7) Xanthine <=> Urate. Xanthine + NAD+ + H2O <=> Urate + NADH + H+ (R02103, EC 1.17.1.4). Catalysed by xanthine dehydrogenase YagR molybdenum-binding subunit: Cseg_2088; xanthine dehydrogenase YagS FAD-binding subunit: Cseg_2087; xanthine dehydrogenase small subunit: Cseg_1076; xanthine dehydrogenase large subunit: Cseg_1077; xanthine dehydrogenase YagT iron-sulfur-binding subunit: Cseg_2086.

Reaction sequence 15
(1) L-Glutamate <=> N-Acetyl-L-glutamate. Acetyl-CoA + L-Glutamate <=> CoA + N-Acetyl-L-glutamate (R00259, EC 2.3.1.1). Catalysed by glutamate N-acetyltransferase / amino-acid N-acetyltransferase: Cseg_0872; N-acetylglutamate synthase: Cseg_2860.
(2) N-Acetyl-L-glutamate <=> N-Acetyl-L-glutamate 5-phosphate. ATP + N-Acetyl-L-glutamate <=> ADP + N-Acetyl-L-glutamate 5-phosphate (R02649, EC 2.7.2.8). Catalysed by acetylglutamate kinase: Cseg_3874.
(3) N-Acetyl-L-glutamate 5-phosphate <=> N-Acetyl-L-glutamate 5-semialdehyde. N-Acetyl-L-glutamate 5-semialdehyde + Orthophosphate + NADP+ <=> N-Acetyl-L-glutamate 5-phosphate + NADPH + H+ (R03443, EC 1.2.1.38). Catalysed by N-acetyl-gamma-glutamyl-phosphate reductase: Cseg_1679.
(4) N-Acetyl-L-glutamate 5-semialdehyde <=> N-Acetylornithine. N-Acetylornithine + 2-Oxoglutarate <=> N-Acetyl-L-glutamate 5-semialdehyde + L-Glutamate (R02283, EC 2.6.1.11). Catalysed by acetylornithine/N-succinyldiaminopimelate aminotransferase: Cseg_2893.
(5) N-Acetylornithine <=> L-Ornithine. N-Acetylornithine + L-Glutamate <=> L-Ornithine + N-Acetyl-L-glutamate (R02282, EC 2.3.1.35). Catalysed by glutamate N-acetyltransferase / amino-acid N-acetyltransferase: Cseg_0872.

Reaction sequence 16
(1) IMP <=> Xanthosine 5'-phosphate. IMP + NAD+ + H2O <=> Xanthosine 5'-phosphate + NADH + H+ (R01130, EC 1.1.1.205). Catalysed by IMP dehydrogenase: Cseg_2590.
(2) Xanthosine 5'-phosphate <=> GMP. ATP + Xanthosine 5'-phosphate + Ammonia <=> AMP + Diphosphate + GMP (R01230, EC 6.3.5.2). Catalysed by GMP synthase (glutamine-hydrolysing): Cseg_2587. Alternatively: ATP + Xanthosine 5'-phosphate + L-Glutamine + H2O <=> AMP + Diphosphate + GMP + L-Glutamate (R01231, EC 6.3.5.2). Catalysed by GMP synthase (glutamine-hydrolysing): Cseg_2587.
(3) GMP <=> GDP. ATP + GMP <=> ADP + GDP (R00332, EC 2.7.4.8). Catalysed by guanylate kinase: Cseg_2298.
(4) GDP <=> GTP. ATP + GDP <=> ADP + GTP (R00330, EC 2.7.4.6). Catalysed by nucleoside-diphosphate kinase: Cseg_2277.

Reaction sequence 17
(1) D-Glucuronate <=> D-Fructuronate (R01482, EC 5.3.1.12). Catalysed by glucuronate isomerase: Cseg_1551.
(2) D-Fructuronate <=> D-Mannonate. D-Mannonate + NAD+ <=> D-Fructuronate + NADH + H+ (R02454, EC 1.1.1.57). Catalysed by fructuronate reductase: Cseg_1548.
(3) D-Mannonate <=> 2-Dehydro-3-deoxy-D-gluconate. D-Mannonate <=> 2-Dehydro-3-deoxy-D-gluconate + H2O (R05606, EC 4.2.1.8). Catalysed by mannonate dehydratase: Cseg_0973, Cseg_3316.
(4) 2-Dehydro-3-deoxy-D-gluconate <=> 2-Dehydro-3-deoxy-6-phospho-D-gluconate. ATP + 2-Dehydro-3-deoxy-D-gluconate <=> ADP + 2-Dehydro-3-deoxy-6-phospho-D-gluconate (R01541, EC 2.7.1.45). Catalysed by 2-dehydro-3-deoxygluconokinase: Cseg_1556.
(5) 2-Dehydro-3-deoxy-6-phospho-D-gluconate <=> Pyruvate + D-Glyceraldehyde 3-phosphate. 2-Dehydro-3-deoxy-6-phospho-D-gluconate <=> D-Glyceraldehyde 3-phosphate + Pyruvate (R05605, EC 4.1.2.14). Catalysed by 2-dehydro-3-deoxyphosphogluconate aldolase / (4S)-4-hydroxy-2-oxoglutarate aldolase: Cseg_1555.

Reaction sequence 18
(1) Sedoheptulose 7-phosphate <=> D-glycero-beta-D-manno-Heptose 7-phosphate (R05645, EC 5.3.1.28). Catalysed by D-sedoheptulose 7-phosphate isomerase: Cseg_1875.
(2) D-glycero-beta-D-manno-Heptose 7-phosphate <=> D-glycero-beta-D-manno-Heptose 1,7-bisphosphate. ATP + D-glycero-beta-D-manno-Heptose 7-phosphate <=> ADP + D-glycero-beta-D-manno-Heptose 1,7-bisphosphate (R05646, EC 2.7.1.167). Catalysed by D-beta-D-heptose 7-phosphate kinase / D-beta-D-heptose 1-phosphate adenosyltransferase: Cseg_4129.
(3) D-glycero-beta-D-manno-Heptose 1,7-bisphosphate <=> D-glycero-beta-D-manno-Heptose 1-phosphate. D-glycero-beta-D-manno-Heptose 1,7-bisphosphate + H2O <=> D-glycero-beta-D-manno-Heptose 1-phosphate + Orthophosphate (R05647, EC 3.1.3.82). Catalysed by D-glycero-D-manno-heptose 1,7-bisphosphate phosphatase: Cseg_1874, Cseg_4102.
(4) D-glycero-beta-D-manno-Heptose 1-phosphate <=> ADP-D-glycero-beta-D-manno-heptose. ATP + D-glycero-beta-D-manno-Heptose 1-phosphate <=> Diphosphate + ADP-D-glycero-beta-D-manno-heptose (R05644, EC 2.7.7.70). Catalysed by D-beta-D-heptose 7-phosphate kinase / D-beta-D-heptose 1-phosphate adenosyltransferase: Cseg_4129.
(5) ADP-D-glycero-beta-D-manno-heptose <=> ADP-L-glycero-beta-D-manno-heptose (R05176, EC 5.1.3.20). Catalysed by ADP-L-glycero-D-manno-heptose 6-epimerase: Cseg_1912.

Reaction sequence 19
(1) L-Aspartate <=> Iminoaspartate. L-Aspartate + Oxygen <=> Iminoaspartate + Hydrogen peroxide (R00481, EC 1.4.3.16). Catalysed by L-aspartate oxidase: Cseg_3423.
(2) Iminoaspartate <=> Quinolinate. Quinolinate + 2 H2O + Orthophosphate <=> Iminoaspartate + Glycerone phosphate (R04292, EC 2.5.1.72). Catalysed by quinolinate synthase: Cseg_3422.
(3) Quinolinate <=> Nicotinate D-ribonucleotide. Nicotinate D-ribonucleotide + Diphosphate + CO2 <=> Quinolinate + 5-Phospho-alpha-D-ribose 1-diphosphate (R03348, EC 2.4.2.19). Catalysed by nicotinate-nucleotide pyrophosphorylase (carboxylating): Cseg_3424.
(4) Nicotinate D-ribonucleotide <=> Deamino-NAD+. ATP + Nicotinate D-ribonucleotide <=> Diphosphate + Deamino-NAD+ (R03005, EC 2.7.7.1, 2.7.7.18). Catalysed by nicotinate-nucleotide adenylyltransferase: Cseg_0250; bifunctional NMN adenylyltransferase/nudix hydrolase: Cseg_3705.
(5) Deamino-NAD+ <=> NAD+. ATP + Deamino-NAD+ + L-Glutamine + H2O <=> AMP + Diphosphate + NAD+ + L-Glutamate (R00257, EC 6.3.5.1). Catalysed by NAD+ synthase (glutamine-hydrolysing): Cseg_4105.

Reaction sequence 20
(1) D-Fructose 6-phosphate + D-Glyceraldehyde 3-phosphate <=> D-Erythrose 4-phosphate + D-Xylulose 5-phosphate (R01067, EC 2.2.1.1). Catalysed by transketolase: Cseg_4106.
(2) D-Erythrose 4-phosphate + D-Fructose 6-phosphate <=> Sedoheptulose 7-phosphate + D-Glyceraldehyde 3-phosphate. Sedoheptulose 7-phosphate + D-Glyceraldehyde 3-phosphate <=> D-Erythrose 4-phosphate + D-Fructose 6-phosphate (R08575, EC 2.2.1.2). Catalysed by transaldolase: Cseg_1873, Cseg_4100.
(3) Sedoheptulose 7-phosphate + D-Glyceraldehyde 3-phosphate <=> D-Ribose 5-phosphate + D-Xylulose 5-phosphate (R01641, EC 2.2.1.1). Catalysed by transketolase: Cseg_4106.
(4) D-Xylulose 5-phosphate <=> D-Ribulose 5-phosphate. D-Ribulose 5-phosphate <=> D-Xylulose 5-phosphate (R01529, EC 5.1.3.1). Catalysed by ribulose-phosphate 3-epimerase: Cseg_0099.
(5) D-Ribulose 5-phosphate <=> D-Ribose 5-phosphate. D-Ribose 5-phosphate <=> D-Ribulose 5-phosphate (R01056, EC 5.3.1.6). Catalysed by ribose 5-phosphate isomerase A: Cseg_2952.

Reaction sequence 21
(1) Pantothenate <=> D-4'-Phosphopantothenate. ATP + Pantothenate <=> ADP + D-4'-Phosphopantothenate (R03018, EC 2.7.1.33). Catalysed by type III pantothenate kinase: Cseg_2222.
(2) D-4'-Phosphopantothenate <=> (R)-4'-Phosphopantothenoyl-L-cysteine. CTP + D-4'-Phosphopantothenate + L-Cysteine <=> CMP + Diphosphate + (R)-4'-Phosphopantothenoyl-L-cysteine (R04231, EC 6.3.2.5). Catalysed by phosphopantothenoylcysteine decarboxylase / phosphopantothenate---cysteine ligase: Cseg_4160.
(3) (R)-4'-Phosphopantothenoyl-L-cysteine <=> Pantetheine 4'-phosphate. (R)-4'-Phosphopantothenoyl-L-cysteine <=> Pantetheine 4'-phosphate + CO2 (R03269, EC 4.1.1.36). Catalysed by phosphopantothenoylcysteine decarboxylase / phosphopantothenate---cysteine ligase: Cseg_4160.
(4) Pantetheine 4'-phosphate <=> Dephospho-CoA. ATP + Pantetheine 4'-phosphate <=> Diphosphate + Dephospho-CoA (R03035, EC 2.7.7.3). Catalysed by pantetheine-phosphate adenylyltransferase: Cseg_2621.
(5) Dephospho-CoA <=> CoA. ATP + Dephospho-CoA <=> ADP + CoA (R00130, EC 2.7.1.24). Catalysed by dephospho-CoA kinase: Cseg_4221.

Reaction sequence 22
(1) Pimeloyl-[acyl-carrier protein] <=> 8-Amino-7-oxononanoate. Pimeloyl-[acyl-carrier protein] + L-Alanine <=> 8-Amino-7-oxononanoate + Acyl-carrier protein + CO2 (R10124, EC 2.3.1.47). Catalysed by 8-amino-7-oxononanoate synthase: Cseg_2627, Cseg_2716, Cseg_2995, Cseg_3907.
(2) New starting compound: Pimeloyl-CoA <=> 8-Amino-7-oxononanoate. Pimeloyl-CoA + L-Alanine <=> 8-Amino-7-oxononanoate + CoA + CO2 (R03210, EC 2.3.1.47). Catalysed by 8-amino-7-oxononanoate synthase: Cseg_2627, Cseg_2716, Cseg_2995, Cseg_3907.
(3) 8-Amino-7-oxononanoate <=> 7,8-Diaminononanoate. S-Adenosyl-L-methionine + 8-Amino-7-oxononanoate <=> S-Adenosyl-4-methylthio-2-oxobutanoate + 7,8-Diaminononanoate (R03231, EC 2.6.1.62). Catalysed by adenosylmethionine---8-amino-7-oxononanoate aminotransferase: Cseg_2626.
(4) 7,8-Diaminononanoate <=> Dethiobiotin. ATP + 7,8-Diaminononanoate + CO2 <=> ADP + Orthophosphate + Dethiobiotin (R03182, EC 6.3.3.3). Catalysed by dethiobiotin synthetase: Cseg_2628.
(5) Dethiobiotin <=> Biotin. Dethiobiotin + Sulfur donor + 2 S-Adenosyl-L-methionine + 2 e- + 2 H+ <=> Biotin + 2 L-Methionine + 2 5'-Deoxyadenosine (R01078, EC 2.8.1.6). Catalysed by biotin synthase: Cseg_0162.

Reaction sequence 23
(1) GTP <=> (8S)-3',8-Cyclo-7,8-dihydroguanosine 5'-triphosphate. GTP + S-Adenosyl-L-methionine + Reduced acceptor <=> (8S)-3',8-Cyclo-7,8-dihydroguanosine 5'-triphosphate + 5'-Deoxyadenosine + L-Methionine + Acceptor (R09394, EC 4.1.99.22). Catalysed by GTP 3',8-cyclase: Cseg_0052.
(2) (8S)-3',8-Cyclo-7,8-dihydroguanosine 5'-triphosphate <=> Precursor Z. (8S)-3',8-Cyclo-7,8-dihydroguanosine 5'-triphosphate + H2O <=> Precursor Z + Diphosphate (R11372, EC 4.6.1.17). Catalysed by cyclic pyranopterin monophosphate synthase: Cseg_0056.
(3) Precursor Z <=> Molybdopterin. Precursor Z + 2 Thiocarboxy-[sulfur-carrier protein] <=> Molybdopterin + 2 Sulfur-carrier protein (R09395, EC 2.8.1.12). Catalysed by molybdopterin synthase catalytic subunit: Cseg_0054.
(4) Molybdopterin <=> Adenylated molybdopterin. ATP + Molybdopterin <=> Diphosphate + Adenylated molybdopterin (R09726, EC 2.7.7.75). Catalysed by molybdopterin adenylyltransferase: Cseg_0055.
(5) Adenylated molybdopterin <=> Molybdoenzyme molybdenum cofactor. Adenylated molybdopterin + Molybdate <=> Molybdoenzyme molybdenum cofactor + AMP + H2O (R09735, EC 2.10.1.1). Catalysed by molybdopterin molybdotransferase: Cseg_0719.

Reaction sequence 24
(1) Uracil <=> (Z)-3-Ureidoacrylate peracid. Uracil + Reduced FMN + Oxygen <=> (Z)-3-Ureidoacrylate peracid + FMN (R09936, EC 1.14.99.46). Catalysed by pyrimidine oxygenase: Cseg_1789, Cseg_1893, Cseg_2081; flavin reductase: Cseg_1730.
(2) (Z)-3-Ureidoacrylate peracid <=> (Z)-3-Peroxyaminoacrylate. (Z)-3-Ureidoacrylate peracid + H2O <=> (Z)-3-Peroxyaminoacrylate + Carbamate (R09947, EC 3.5.1.110). Catalysed by ureidoacrylate peracid hydrolase: Cseg_1790, Cseg_2078.
(3) (Z)-3-Peroxyaminoacrylate <=> Aminoacrylate (R09982). Catalysed by aminoacrylate peracid reductase: Cseg_2079.
(4) Aminoacrylate <=> 3-Oxopropanoate. Aminoacrylate + H2O <=> 3-Oxopropanoate + Ammonia (R09983, EC 3.5.1.-). Catalysed by aminoacrylate hydrolase: Cseg_2080.
(5) 3-Oxopropanoate <=> 3-Hydroxypropanoate. 3-Hydroxypropanoate + NADP+ <=> 3-Oxopropanoate + NADPH + H+ (R09289, EC 1.1.1.-). Catalysed by 3-hydroxypropanoate dehydrogenase: Cseg_0013.

Reaction sequence 25
(1) D-Fructose 6-phosphate <=> D-Mannose 6-phosphate. D-Mannose 6-phosphate <=> D-Fructose 6-phosphate (R00772, EC 5.3.1.8). Catalysed by mannose-6-phosphate isomerase: Cseg_4103.
(2) D-Mannose 6-phosphate <=> D-Mannose 1-phosphate (R01818, EC 5.4.2.8). Catalysed by phosphomannomutase / phosphoglucomutase: Cseg_2915.
(3) D-Mannose 1-phosphate <=> GDP-mannose. GTP + D-Mannose 1-phosphate <=> Diphosphate + GDP-mannose (R00885, EC 2.7.7.13). Catalysed by mannose-1-phosphate guanylyltransferase: Cseg_4104.
(4) GDP-mannose <=> GDP-4-dehydro-6-deoxy-D-mannose. GDP-mannose <=> GDP-4-dehydro-6-deoxy-D-mannose + H2O (R00888, EC 4.2.1.47). Catalysed by GDPmannose 4,6-dehydratase: Cseg_0512.
(5) GDP-4-dehydro-6-deoxy-D-mannose <=> GDP-4-amino-4,6-dideoxy-alpha-D-mannose. GDP-4-amino-4,6-dideoxy-alpha-D-mannose + 2-Oxoglutarate <=> GDP-4-dehydro-6-deoxy-D-mannose + L-Glutamate (R10460, EC 2.6.1.102). Catalysed by perosamine synthetase: Cseg_3262.

Reaction sequence 26
(1) IMP <=> N6-(1,2-Dicarboxyethyl)-AMP. GTP + IMP + L-Aspartate <=> GDP + Orthophosphate + N6-(1,2-Dicarboxyethyl)-AMP (R01135, EC 6.3.4.4). Catalysed by adenylosuccinate synthase: Cseg_0857.
(2) N6-(1,2-Dicarboxyethyl)-AMP <=> AMP. N6-(1,2-Dicarboxyethyl)-AMP <=> Fumarate + AMP (R01083, EC 4.3.2.2). Catalysed by adenylosuccinate lyase: Cseg_1222.
(3) AMP <=> ADP. ATP + AMP <=> 2 ADP (R00127, EC 2.7.4.3). Catalysed by adenylate kinase: Cseg_1512.
(4) ADP <=> ATP. ATP + NDP <=> ADP + Nucleoside triphosphate (R00331, EC 2.7.4.6). Catalysed by nucleoside-diphosphate kinase: Cseg_2277.

Reaction sequence 27
(1) beta-D-Glucose 6-phosphate <=> D-Glucono-1,5-lactone 6-phosphate. beta-D-Glucose 6-phosphate + NADP+ <=> D-Glucono-1,5-lactone 6-phosphate + NADPH + H+ (R02736, EC 1.1.1.363, 1.1.1.49). Catalysed by glucose-6-phosphate 1-dehydrogenase: Cseg_1373.
(2) D-Glucono-1,5-lactone 6-phosphate <=> 6-Phospho-D-gluconate. D-Glucono-1,5-lactone 6-phosphate + H2O <=> 6-Phospho-D-gluconate (R02035, EC 3.1.1.31). Catalysed by 6-phosphogluconolactonase: Cseg_1374.
(3) 6-Phospho-D-gluconate <=> 2-Dehydro-3-deoxy-6-phospho-D-gluconate. 6-Phospho-D-gluconate <=> 2-Dehydro-3-deoxy-6-phospho-D-gluconate + H2O (R02036, EC 4.2.1.12). Catalysed by phosphogluconate dehydratase: Cseg_1375.
(4) 2-Dehydro-3-deoxy-6-phospho-D-gluconate <=> D-Glyceraldehyde 3-phosphate + Pyruvate. Reaction R05605 (Cseg_1555), as in step 5 of reaction sequence 17.

Reaction sequence 28
(1) Sulfate <=> Adenylyl sulfate. ATP + Sulfate <=> Diphosphate + Adenylyl sulfate (R00529, EC 2.7.7.4). Catalysed by bifunctional enzyme CysN/CysC: Cseg_1543; sulfate adenylyltransferase subunit 2: Cseg_1544.
(2) Adenylyl sulfate <=> 3'-Phosphoadenylyl sulfate. ATP + Adenylyl sulfate <=> ADP + 3'-Phosphoadenylyl sulfate (R00509, EC 2.7.1.25). Catalysed by bifunctional enzyme CysN/CysC: Cseg_1543.
(3) 3'-Phosphoadenylyl sulfate <=> Sulfite. Thioredoxin + 3'-Phosphoadenylyl sulfate <=> Thioredoxin disulfide + Sulfite + Adenosine 3',5'-bisphosphate (R02021, EC 1.8.4.8). Catalysed by phosphoadenosine phosphosulfate reductase: Cseg_1248.
(4) Sulfite <=> Hydrogen sulfide. Hydrogen sulfide + 3 NADP+ + 3 H2O <=> Sulfite + 3 NADPH + 3 H+ (R00858, EC 1.8.1.2). Catalysed by sulfite reductase (NADPH) flavoprotein alpha-component: Cseg_3549; sulfite reductase (NADPH) hemoprotein beta-component: Cseg_1246.

Reaction sequence 29
(1) Glycine + Lipoylprotein <=> [Protein]-S8-aminomethyldihydrolipoyllysine + CO2 (R03425, EC 1.4.4.2). Catalysed by glycine cleavage system P protein (glycine dehydrogenase) subunit 1: Cseg_0337; glycine cleavage system P protein (glycine dehydrogenase) subunit 2: Cseg_0338.
(2) [Protein]-S8-aminomethyldihydrolipoyllysine + Tetrahydrofolate <=> Dihydrolipoylprotein + 5,10-Methylenetetrahydrofolate + Ammonia (R04125, EC 2.1.2.10). Catalysed by glycine cleavage system T protein (aminomethyltransferase): Cseg_0335.
(3) Dihydrolipoylprotein <=> Lipoylprotein. Dihydrolipoylprotein + NAD+ <=> Lipoylprotein + NADH + H+ (R03815, EC 1.8.1.4). Catalysed by dihydrolipoyl dehydrogenase: Cseg_1971, Cseg_3801.
(4) From the substrate of step 2: Glycine + Tetrahydrofolate <=> Ammonia + 5,10-Methylenetetrahydrofolate. Glycine + Tetrahydrofolate + NAD+ <=> 5,10-Methylenetetrahydrofolate + Ammonia + CO2 + NADH + H+ (R01221, EC 1.4.1.27). Catalysed by glycine cleavage system P protein (glycine dehydrogenase) subunit 1: Cseg_0337; glycine cleavage system P protein (glycine dehydrogenase) subunit 2: Cseg_0338; dihydrolipoyl dehydrogenase: Cseg_1971, Cseg_3801; glycine cleavage system T protein (aminomethyltransferase): Cseg_0335; glycine cleavage system H protein: Cseg_0336.

Reaction sequence 30
(1) 3-Methyl-2-oxobutanoic acid + Acetyl-CoA <=> alpha-Isopropylmalate. alpha-Isopropylmalate + CoA <=> Acetyl-CoA + 3-Methyl-2-oxobutanoic acid + H2O (R01213, EC 2.3.3.13). Catalysed by 2-isopropylmalate synthase: Cseg_1462.

This pathway is Metabolic pathways - Caulobacter segnis.
KEGG pathway cse01100
